# Microbial metabolism in diverse environments - Alteromonas sp. I4 (part 1 of 2)
KEGG pathway alto01120
Organism: Alteromonas sp. I4 (Prokaryotes > Bacteria > other Gammaproteobacteria > Alteromonas)
Projected from a reference pathway through KEGG orthologs, so not all of it need apply to this organism.
Only part of this genome's gene assignments is listed here.
Class: Pathway map

## Pentose phosphate pathway (Pentose phosphate cycle) (module M00004, complete in this genome)
1) beta-D-Glucose 6-phosphate <=> D-Glucono-1,5-lactone 6-phosphate. beta-D-Glucose 6-phosphate + NADP+ <=> D-Glucono-1,5-lactone 6-phosphate + NADPH + H+ (R02736, EC 1.1.1.363, 1.1.1.49). Catalysed by glucose-6-phosphate 1-dehydrogenase: zwf (AltI4_19280). Alternatively: beta-D-Glucose 6-phosphate + NAD+ <=> D-Glucono-1,5-lactone 6-phosphate + NADH + H+ (R10907, EC 1.1.1.363). Catalysed by glucose-6-phosphate 1-dehydrogenase: zwf.
2) D-Glucono-1,5-lactone 6-phosphate <=> 6-Phospho-D-gluconate. D-Glucono-1,5-lactone 6-phosphate + H2O <=> 6-Phospho-D-gluconate (R02035, EC 3.1.1.31). Catalysed by 6-phosphogluconolactonase: pgl (AltI4_19290).
3) 6-Phospho-D-gluconate <=> D-Ribulose 5-phosphate. 6-Phospho-D-gluconate + NADP+ <=> D-Ribulose 5-phosphate + CO2 + NADPH + H+ (R01528, EC 1.1.1.44). Catalysed by 6-phosphogluconate dehydrogenase: gnd (AltI4_19390). Alternatively: 6-Phospho-D-gluconate + NAD+ <=> D-Ribulose 5-phosphate + CO2 + NADH + H+ (R10221, EC 1.1.1.343). Catalysed by 6-phosphogluconate dehydrogenase: gnd.
4) D-Ribulose 5-phosphate <=> D-Xylulose 5-phosphate (R01529, EC 5.1.3.1). Catalysed by ribulose-phosphate 3-epimerase: rpe (AltI4_03440).
5) From the product of step 3: D-Ribulose 5-phosphate <=> D-Ribose 5-phosphate. D-Ribose 5-phosphate <=> D-Ribulose 5-phosphate (R01056, EC 5.3.1.6). Catalysed by ribose 5-phosphate isomerase A: rpiA (AltI4_32360).
6) D-Ribose 5-phosphate + D-Xylulose 5-phosphate <=> Sedoheptulose 7-phosphate + D-Glyceraldehyde 3-phosphate. Sedoheptulose 7-phosphate + D-Glyceraldehyde 3-phosphate <=> D-Ribose 5-phosphate + D-Xylulose 5-phosphate (R01641, EC 2.2.1.1). Catalysed by transketolase: tkt_1 (AltI4_05650), tkt1 (AltI4_33910), tkt_2 (AltI4_40390).
7) Sedoheptulose 7-phosphate + D-Glyceraldehyde 3-phosphate <=> D-Erythrose 4-phosphate + D-Fructose 6-phosphate (R08575, EC 2.2.1.2). Catalysed by transaldolase: tal_1 (AltI4_10390), tal_2 (AltI4_40380).
8) D-Erythrose 4-phosphate + D-Xylulose 5-phosphate <=> D-Fructose 6-phosphate + D-Glyceraldehyde 3-phosphate. D-Fructose 6-phosphate + D-Glyceraldehyde 3-phosphate <=> D-Erythrose 4-phosphate + D-Xylulose 5-phosphate (R01067, EC 2.2.1.1). Catalysed by transketolase: tkt_1, tkt1, tkt_2.
9) D-Fructose 6-phosphate <=> alpha-D-Glucose 6-phosphate. alpha-D-Glucose 6-phosphate <=> D-Fructose 6-phosphate (R13199, EC 5.3.1.9). Catalysed by glucose-6-phosphate isomerase: pgi (AltI4_10380).
10) alpha-D-Glucose 6-phosphate <=> beta-D-Glucose 6-phosphate (R02739, EC 5.3.1.9). Catalysed by glucose-6-phosphate isomerase: pgi.

## Methylcitrate cycle (module M00982, complete in this genome)
1) Oxaloacetate + Propanoyl-CoA <=> 2-Methylcitrate. 2-Methylcitrate + CoA <=> Propanoyl-CoA + Oxaloacetate + H2O (R00931, EC 2.3.3.5). Catalysed by 2-methylcitrate synthase: prpC (AltI4_10100).
2) 2-Methylcitrate <=> 2-Methyl-trans-aconitate. 2-Methylcitrate <=> 2-Methyl-trans-aconitate + H2O (R11263, EC 4.2.1.117). Catalysed by 2-methylcitrate dehydratase (2-methyl-trans-aconitate forming): acnD (AltI4_10090).
3) 2-Methyl-trans-aconitate <=> (Z)-But-2-ene-1,2,3-tricarboxylate. Reaction R11264.
4) (Z)-But-2-ene-1,2,3-tricarboxylate <=> (2S,3R)-3-Hydroxybutane-1,2,3-tricarboxylate. (2S,3R)-3-Hydroxybutane-1,2,3-tricarboxylate <=> (Z)-But-2-ene-1,2,3-tricarboxylate + H2O (R04425, EC 4.2.1.99). Catalysed by aconitate hydratase 2 / 2-methylisocitrate dehydratase: acnB_1 (AltI4_08950), acnB_2 (AltI4_34860); aconitate hydratase A / 2-methylisocitrate dehydratase: acnA (AltI4_37980).
5) (2S,3R)-3-Hydroxybutane-1,2,3-tricarboxylate <=> Succinate. (2S,3R)-3-Hydroxybutane-1,2,3-tricarboxylate <=> Pyruvate + Succinate (R00409, EC 4.1.3.30). Catalysed by methylisocitrate lyase: prpB (AltI4_10110).
6) Succinate <=> Fumarate. Quinone + Succinate <=> Hydroquinone + Fumarate (R02164, EC 1.3.5.1). Catalysed by succinate dehydrogenase flavoprotein subunit: sdhA (AltI4_20190); succinate dehydrogenase iron-sulfur subunit: sdhB (AltI4_20200); succinate dehydrogenase membrane anchor subunit: sdhD (AltI4_20180).
7) Fumarate <=> (S)-Malate. (S)-Malate <=> Fumarate + H2O (R01082, EC 4.2.1.2). Catalysed by fumarate hydratase, class II: fumC-2 (AltI4_09010).
8) (S)-Malate <=> Oxaloacetate. (S)-Malate + NAD+ <=> Oxaloacetate + NADH + H+ (R00342, EC 1.1.1.37). Catalysed by malate dehydrogenase: mdh (AltI4_05160).

## Entner-Doudoroff pathway, glucose-6P => glyceraldehyde-3P + pyruvate (module M00008, complete in this genome)
1) beta-D-Glucose 6-phosphate <=> D-Glucono-1,5-lactone 6-phosphate. Reaction R02736 (zwf), as in step 1 of module M00004.
2) D-Glucono-1,5-lactone 6-phosphate <=> 6-Phospho-D-gluconate. Reaction R02035 (pgl), as in step 2 of module M00004.
3) 6-Phospho-D-gluconate <=> 2-Dehydro-3-deoxy-6-phospho-D-gluconate. 6-Phospho-D-gluconate <=> 2-Dehydro-3-deoxy-6-phospho-D-gluconate + H2O (R02036, EC 4.2.1.12). Catalysed by phosphogluconate dehydratase: edd (AltI4_19300).
4) 2-Dehydro-3-deoxy-6-phospho-D-gluconate <=> D-Glyceraldehyde 3-phosphate + Pyruvate (R05605, EC 4.1.2.14). Catalysed by 2-dehydro-3-deoxyphosphogluconate aldolase / (4S)-4-hydroxy-2-oxoglutarate aldolase: eda_1 (AltI4_11290), AltI4_19320, eda_2 (AltI4_42250).

## Assimilatory sulfate reduction, sulfate => H2S (module M00176, complete in this genome)
1) Sulfate <=> Adenylyl sulfate. ATP + Sulfate <=> Diphosphate + Adenylyl sulfate (R00529, EC 2.7.7.4). Catalysed by sulfate adenylyltransferase subunit 2: cysD (AltI4_28450).
2) Adenylyl sulfate <=> 3'-Phosphoadenylyl sulfate. ATP + Adenylyl sulfate <=> ADP + 3'-Phosphoadenylyl sulfate (R00509, EC 2.7.1.25). Catalysed by adenylylsulfate kinase: cysC (AltI4_28460).
3) 3'-Phosphoadenylyl sulfate <=> Sulfite. Thioredoxin + 3'-Phosphoadenylyl sulfate <=> Thioredoxin disulfide + Sulfite + Adenosine 3',5'-bisphosphate (R02021, EC 1.8.4.8). Catalysed by phosphoadenosine phosphosulfate reductase: cysH (AltI4_06090).
4) Sulfite <=> Hydrogen sulfide. Hydrogen sulfide + 3 NADP+ + 3 H2O <=> Sulfite + 3 NADPH + 3 H+ (R00858, EC 1.8.1.2). Catalysed by sulfite reductase (NADPH) flavoprotein alpha-component: cysJ (AltI4_06070); sulfite reductase (NADPH) hemoprotein beta-component: cysI (AltI4_06080).

## Reductive citrate cycle (Arnon-Buchanan cycle) (module M00173, partly present)
1) Acetyl-CoA <=> Pyruvate. Reaction R01196 or R10866.
2) Pyruvate <=> Phosphoenolpyruvate. ATP + Pyruvate + H2O <=> AMP + Phosphoenolpyruvate + Orthophosphate (R00199, EC 2.7.9.2). Catalysed by pyruvate, water dikinase: ppsA (AltI4_18960).
3) Phosphoenolpyruvate <=> Oxaloacetate. Orthophosphate + Oxaloacetate <=> H2O + Phosphoenolpyruvate + CO2 (R00345, EC 4.1.1.31). Catalysed by phosphoenolpyruvate carboxylase: ppc (AltI4_05170).
4) Oxaloacetate <=> (S)-Malate. Reaction R00342 (mdh), as in step 8 of module M00982.
5) (S)-Malate <=> Fumarate. Reaction R01082 (fumC-2), as in step 7 of module M00982.
6) Fumarate <=> Succinate. Reaction R02164 (sdhA, sdhB, sdhD), as in step 6 of module M00982.
7) Succinate <=> Succinyl-CoA. ATP + Succinate + CoA <=> ADP + Orthophosphate + Succinyl-CoA (R00405, EC 6.2.1.5). Catalysed by succinyl-CoA synthetase beta subunit: sucC (AltI4_20230).
8) Succinyl-CoA <=> 2-Oxoglutarate. Reaction R01197.
9) 2-Oxoglutarate <=> Isocitrate. Isocitrate + NADP+ <=> 2-Oxoglutarate + CO2 + NADPH + H+ (R00267, EC 1.1.1.42). Catalysed by isocitrate dehydrogenase: idh (AltI4_19110).
10) Isocitrate <=> cis-Aconitate. Isocitrate <=> cis-Aconitate + H2O (R01900, EC 4.2.1.3). Catalysed by aconitate hydratase 2 / 2-methylisocitrate dehydratase: acnB_1, acnB_2; aconitate hydratase A / 2-methylisocitrate dehydratase: acnA.
11) cis-Aconitate <=> Citrate. Citrate <=> cis-Aconitate + H2O (R01325, EC 4.2.1.3). Catalysed by aconitate hydratase 2 / 2-methylisocitrate dehydratase: acnB_1, acnB_2; aconitate hydratase A / 2-methylisocitrate dehydratase: acnA.
12) Citrate <=> (3S)-Citryl-CoA. Reaction R01322.
13) (3S)-Citryl-CoA <=> Oxaloacetate + Acetyl-CoA. Reaction R00354.

## Reductive pentose phosphate cycle (Calvin cycle) (module M00165, partly present)
1) CO2 + D-Ribulose 1,5-bisphosphate <=> 3-Phospho-D-glycerate. Reaction R00024.
2) 3-Phospho-D-glycerate <=> 3-Phospho-D-glyceroyl phosphate. ATP + 3-Phospho-D-glycerate <=> ADP + 3-Phospho-D-glyceroyl phosphate (R01512, EC 2.7.2.3). Catalysed by phosphoglycerate kinase: pgk (AltI4_33890).
3) 3-Phospho-D-glyceroyl phosphate <=> D-Glyceraldehyde 3-phosphate. D-Glyceraldehyde 3-phosphate + Orthophosphate + NAD+ <=> 3-Phospho-D-glyceroyl phosphate + NADH + H+ (R01061, EC 1.2.1.12). Catalysed by glyceraldehyde 3-phosphate dehydrogenase (phosphorylating): gapA (AltI4_19350), gapB (AltI4_19420).
4) D-Glyceraldehyde 3-phosphate <=> Glycerone phosphate (R01015, EC 5.3.1.1). Catalysed by triosephosphate isomerase (TIM): tpiA (AltI4_19750).
5) D-Glyceraldehyde 3-phosphate + Glycerone phosphate <=> D-Fructose 1,6-bisphosphate. Reaction R01068.
6) D-Fructose 1,6-bisphosphate <=> D-Fructose 6-phosphate. D-Fructose 1,6-bisphosphate + H2O <=> D-Fructose 6-phosphate + Orthophosphate (R00762, EC 3.1.3.11). Catalysed by fructose-1,6-bisphosphatase I: fbp_1 (AltI4_11270), fbp_2 (AltI4_40540).
7) D-Fructose 6-phosphate + D-Glyceraldehyde 3-phosphate <=> D-Erythrose 4-phosphate + D-Xylulose 5-phosphate. Reaction R01067 (tkt_1, tkt1, tkt_2), as in step 8 of module M00004.
8) D-Erythrose 4-phosphate + Glycerone phosphate <=> Sedoheptulose 1,7-bisphosphate. Reaction R01829.
9) From the product of step 7: D-Erythrose 4-phosphate + D-Fructose 6-phosphate <=> Sedoheptulose 7-phosphate + D-Glyceraldehyde 3-phosphate. Reaction R08575 (tal_1, tal_2), as in step 7 of module M00004.
10) From the product of step 8: Sedoheptulose 1,7-bisphosphate <=> Sedoheptulose 7-phosphate. Reaction R01845.
11) Sedoheptulose 7-phosphate + D-Glyceraldehyde 3-phosphate <=> D-Ribose 5-phosphate + D-Xylulose 5-phosphate. Reaction R01641 (tkt_1, tkt1, tkt_2), as in step 6 of module M00004.
12) D-Ribose 5-phosphate <=> D-Ribulose 5-phosphate. Reaction R01056 (rpiA), as in step 5 of module M00004.
13) From the product of step 11: D-Xylulose 5-phosphate <=> D-Ribulose 5-phosphate. Reaction R01529 (rpe), as in step 4 of module M00004.
14) D-Ribulose 5-phosphate <=> D-Ribulose 1,5-bisphosphate. Reaction R01523.

## Formaldehyde assimilation, serine pathway (module M00346, partly present)
1) Glycine <=> L-Serine. 5,10-Methylenetetrahydrofolate + Glycine + H2O <=> Tetrahydrofolate + L-Serine (R00945, EC 2.1.2.1). Catalysed by glycine hydroxymethyltransferase: glyA (AltI4_12970).
2) L-Serine <=> Hydroxypyruvate. L-Serine + Glyoxylate <=> Hydroxypyruvate + Glycine (R00588, EC 2.6.1.45). Catalysed by alanine-glyoxylate transaminase / serine-glyoxylate transaminase / serine-pyruvate transaminase: agxT (AltI4_21550).
3) Hydroxypyruvate <=> D-Glycerate. D-Glycerate + NAD+ <=> Hydroxypyruvate + NADH + H+ (R01388, EC 1.1.1.29). Catalysed by glycerate dehydrogenase: hprA (AltI4_43910).
4) D-Glycerate <=> 2-Phospho-D-glycerate. Reaction R08572.
5) 2-Phospho-D-glycerate <=> Phosphoenolpyruvate. 2-Phospho-D-glycerate <=> Phosphoenolpyruvate + H2O (R00658, EC 4.2.1.11). Catalysed by enolase 1/2/3: eno (AltI4_11570).
6) Phosphoenolpyruvate <=> Oxaloacetate. Reaction R00345 (ppc), as in step 3 of module M00173.
7) Oxaloacetate <=> (S)-Malate. Reaction R00342 (mdh), as in step 8 of module M00982.
8) (S)-Malate <=> L-Malyl-CoA. Reaction R01256.
9) L-Malyl-CoA <=> Glyoxylate. Reaction R00473.
10) Glyoxylate <=> Glycine. Reaction R00588 (agxT), as in step 2 of module M00346.

## Galacturonate degradation, bacteria, galacturonate => pyruvate + glyceraldehyde-3P (module M00631, partly present)
1) D-Galacturonate <=> D-Tagaturonate (R01983, EC 5.3.1.12). Catalysed by glucuronate isomerase: uxaC (AltI4_42270).
2) D-Tagaturonate <=> D-Altronate. Reaction R02555.
3) D-Altronate <=> 2-Dehydro-3-deoxy-D-gluconate. D-Altronate <=> 2-Dehydro-3-deoxy-D-gluconate + H2O (R01540, EC 4.2.1.7). Catalysed by altronate hydrolase: uxaA (AltI4_42280).
4) 2-Dehydro-3-deoxy-D-gluconate <=> 2-Dehydro-3-deoxy-6-phospho-D-gluconate. ATP + 2-Dehydro-3-deoxy-D-gluconate <=> ADP + 2-Dehydro-3-deoxy-6-phospho-D-gluconate (R01541, EC 2.7.1.45). Catalysed by 2-dehydro-3-deoxygluconokinase: AltI4_11300, kdgK_1 (AltI4_42240), kdgK_2 (AltI4_43520).
5) 2-Dehydro-3-deoxy-6-phospho-D-gluconate <=> Pyruvate + D-Glyceraldehyde 3-phosphate. Reaction R05605 (eda_1, AltI4_19320, eda_2), as in step 4 of module M00008.

## Further reactions
* Acetyl-CoA <=> Malonyl-CoA. ATP + Acetyl-CoA + HCO3- <=> ADP + Orthophosphate + Malonyl-CoA (R00742, EC 6.4.1.2). Catalysed by acetyl-CoA carboxylase carboxyl transferase subunit beta: accD1 (AltI4_16520).
* 3-Hydroxypropionyl-CoA <=> Propenoyl-CoA. 3-Hydroxypropionyl-CoA <=> Propenoyl-CoA + H2O (R03045, EC 4.2.1.17). Catalysed by enoyl-CoA hydratase: AltI4_26980; 3-hydroxyacyl-CoA dehydrogenase / enoyl-CoA hydratase / 3-hydroxybutyryl-CoA epimerase: fadJ (AltI4_28330); 3-hydroxyacyl-CoA dehydrogenase / enoyl-CoA hydratase / 3-hydroxybutyryl-CoA epimerase / enoyl-CoA isomerase: fadB (AltI4_06270).
* Crotonoyl-CoA <=> (S)-3-Hydroxybutanoyl-CoA. (S)-3-Hydroxybutanoyl-CoA <=> Crotonoyl-CoA + H2O (R03026, EC 4.2.1.17). Catalysed by enoyl-CoA hydratase: AltI4_26980; 3-hydroxyacyl-CoA dehydrogenase / enoyl-CoA hydratase / 3-hydroxybutyryl-CoA epimerase: fadJ; 3-hydroxyacyl-CoA dehydrogenase / enoyl-CoA hydratase / 3-hydroxybutyryl-CoA epimerase / enoyl-CoA isomerase: fadB.
* (S)-3-Hydroxybutanoyl-CoA <=> Acetoacetyl-CoA. (S)-3-Hydroxybutanoyl-CoA + NAD+ <=> Acetoacetyl-CoA + NADH + H+ (R01975, EC 1.1.1.35). Catalysed by 3-hydroxyacyl-CoA dehydrogenase / enoyl-CoA hydratase / 3-hydroxybutyryl-CoA epimerase: fadJ; 3-hydroxyacyl-CoA dehydrogenase / enoyl-CoA hydratase / 3-hydroxybutyryl-CoA epimerase / enoyl-CoA isomerase: fadB.
* Acetoacetyl-CoA <=> Acetyl-CoA. 2 Acetyl-CoA <=> CoA + Acetoacetyl-CoA (R00238, EC 2.3.1.16, 2.3.1.9). Catalysed by acetyl-CoA C-acetyltransferase: AltI4_44860; acetyl-CoA acyltransferase: AltI4_09980.
* (2S)-Methylsuccinyl-CoA <=> 2-Methylfumaryl-CoA. (2S)-Methylsuccinyl-CoA + Electron-transferring flavoprotein <=> 2-Methylfumaryl-CoA + Reduced electron-transferring flavoprotein (R09293, EC 1.3.8.12). Catalysed by (2S)-methylsuccinyl-CoA dehydrogenase: caiA (AltI4_26940).
* Oxaloacetate + Acetyl-CoA <=> Citrate. Citrate + CoA <=> Acetyl-CoA + H2O + Oxaloacetate (R00351, EC 2.3.3.1, 2.3.3.5). Catalysed by citrate synthase: gltA (AltI4_20160); 2-methylcitrate synthase: prpC.
* Isocitrate <=> Oxalosuccinate. Isocitrate + NADP+ <=> Oxalosuccinate + NADPH + H+ (R01899, EC 1.1.1.42). Catalysed by isocitrate dehydrogenase: idh.
* Oxalosuccinate <=> 2-Oxoglutarate. Oxalosuccinate <=> 2-Oxoglutarate + CO2 (R00268, EC 1.1.1.42). Catalysed by isocitrate dehydrogenase: idh.
* 2-Oxoglutarate <=> L-Glutamate. L-Glutamate + NADP+ + H2O <=> 2-Oxoglutarate + Ammonia + NADPH + H+ (R00248, EC 1.4.1.13). Catalysed by glutamate synthase (NADPH) large chain: gltB (AltI4_10030); glutamate synthase (NADPH) small chain: gltD (AltI4_10020).
* 5-Oxopentanoate <=> Glutarate. 5-Oxopentanoate + NAD+ + H2O <=> Glutarate + NADH + H+ (R02401, EC 1.2.1.20). Catalysed by succinate-semialdehyde dehydrogenase / glutarate-semialdehyde dehydrogenase: gabD (AltI4_41850).
* Glutaryl-CoA <=> Crotonoyl-CoA. Glutaryl-CoA + Electron-transferring flavoprotein <=> Crotonoyl-CoA + Reduced electron-transferring flavoprotein + CO2 (R02488, EC 1.3.8.6). Catalysed by glutaryl-CoA dehydrogenase: gcdH (AltI4_35860).
* 5-Carboxy-2-pentenoyl-CoA <=> (3S)-3-Hydroxyadipyl-CoA. 5-Carboxy-2-pentenoyl-CoA + H2O <=> (3S)-3-Hydroxyadipyl-CoA (R06942, EC 4.2.1.17). Catalysed by enoyl-CoA hydratase: AltI4_26980; 3-hydroxyacyl-CoA dehydrogenase / enoyl-CoA hydratase / 3-hydroxybutyryl-CoA epimerase: fadJ; 3-hydroxyacyl-CoA dehydrogenase / enoyl-CoA hydratase / 3-hydroxybutyryl-CoA epimerase / enoyl-CoA isomerase: fadB.
* (3S)-3-Hydroxyadipyl-CoA <=> 3-Oxoadipyl-CoA. (3S)-3-Hydroxyadipyl-CoA + NAD+ <=> 3-Oxoadipyl-CoA + NADH + H+ (R06941, EC 1.1.1.157, 1.1.1.35). Catalysed by 3-hydroxybutyryl-CoA dehydrogenase: paaH_1 (AltI4_09880), paaH_2 (AltI4_26970); 3-hydroxyacyl-CoA dehydrogenase / enoyl-CoA hydratase / 3-hydroxybutyryl-CoA epimerase: fadJ; 3-hydroxyacyl-CoA dehydrogenase / enoyl-CoA hydratase / 3-hydroxybutyryl-CoA epimerase / enoyl-CoA isomerase: fadB.
* 3-Oxoadipyl-CoA <=> Succinyl-CoA. Succinyl-CoA + Acetyl-CoA <=> CoA + 3-Oxoadipyl-CoA (R00829, EC 2.3.1.16). Catalysed by acetyl-CoA acyltransferase: AltI4_09980.
* Acetate <=> Acetyl phosphate. ATP + Acetate <=> ADP + Acetyl phosphate (R00315, EC 2.7.2.1). Catalysed by acetate kinase: ackA (AltI4_39260).
* Acetate <=> Acetyl-CoA. ATP + Acetate + CoA <=> AMP + Diphosphate + Acetyl-CoA (R00235, EC 6.2.1.1). Catalysed by acetyl-CoA synthetase: acs (AltI4_04870).
* 10-Formyltetrahydrofolate <=> 5,10-Methenyltetrahydrofolate. 5,10-Methenyltetrahydrofolate + H2O <=> 10-Formyltetrahydrofolate + H+ (R01655, EC 3.5.4.9). Catalysed by methylenetetrahydrofolate dehydrogenase (NADP+) / methenyltetrahydrofolate cyclohydrolase: folD (AltI4_12230).
* 5,10-Methenyltetrahydrofolate <=> 5,10-Methylenetetrahydrofolate. 5,10-Methylenetetrahydrofolate + NADP+ <=> 5,10-Methenyltetrahydrofolate + NADPH (R01220, EC 1.5.1.5). Catalysed by methylenetetrahydrofolate dehydrogenase (NADP+) / methenyltetrahydrofolate cyclohydrolase: folD.
* 5,10-Methylenetetrahydrofolate <=> 5-Methyltetrahydrofolate. 5-Methyltetrahydrofolate + NAD+ <=> 5,10-Methylenetetrahydrofolate + NADH + H+ (R07168, EC 1.5.1.54). Catalysed by methylenetetrahydrofolate reductase (NADH): metF (AltI4_36270).
* (2R)-O-Phospho-3-sulfolactate <=> (2R)-3-Sulfolactate. (2R)-O-Phospho-3-sulfolactate + H2O <=> (2R)-3-Sulfolactate + Orthophosphate (R05789, EC 3.1.3.71). Catalysed by 2-phosphosulfolactate phosphatase: AltI4_04820.
* (2R)-3-Sulfolactate <=> 3-Sulfopyruvate. (2R)-3-Sulfolactate + NAD+ <=> 3-Sulfopyruvate + NADH + H+ (R07136, EC 1.1.1.37). Catalysed by malate dehydrogenase: mdh.
* L-Aspartate <=> 4-Phospho-L-aspartate. ATP + L-Aspartate <=> ADP + 4-Phospho-L-aspartate (R00480, EC 2.7.2.4). Catalysed by bifunctional aspartokinase / homoserine dehydrogenase 1: thrA (AltI4_10330).
* 4-Phospho-L-aspartate <=> L-Aspartate 4-semialdehyde. L-Aspartate 4-semialdehyde + Orthophosphate + NADP+ <=> 4-Phospho-L-aspartate + NADPH + H+ (R02291, EC 1.2.1.11). Catalysed by aspartate-semialdehyde dehydrogenase: asd (AltI4_16470), asd-1 (AltI4_41880).
* L-Ribulose 5-phosphate <=> D-Xylulose 5-phosphate (R05850, EC 5.1.3.4). Catalysed by L-ribulose-5-phosphate 4-epimerase: sgaE (AltI4_40360).
* 3-Oxopropanoate <=> Acetyl-CoA. 3-Oxopropanoate + CoA + NAD+ <=> Acetyl-CoA + CO2 + NADH + H+ (R00705, EC 1.2.1.18, 1.2.1.27). Catalysed by malonate-semialdehyde dehydrogenase (acetylating) / methylmalonate-semialdehyde dehydrogenase: ivdB (AltI4_20480).
* 3-Oxopropanoate <=> Acetyl-CoA. 3-Oxopropanoate + CoA + NADP+ <=> Acetyl-CoA + CO2 + NADPH + H+ (R00706, EC 1.2.1.18). Catalysed by malonate-semialdehyde dehydrogenase (acetylating) / methylmalonate-semialdehyde dehydrogenase: ivdB.
* D-Fructose 6-phosphate <=> D-Fructose 1,6-bisphosphate. ATP + D-Fructose 6-phosphate <=> ADP + D-Fructose 1,6-bisphosphate (R00756, EC 2.7.1.11). Catalysed by 6-phosphofructokinase 1: pfkA (AltI4_20630).
* Oxaloacetate <=> Phosphoenolpyruvate. ATP + Oxaloacetate <=> ADP + Phosphoenolpyruvate + CO2 (R00341, EC 4.1.1.49). Catalysed by phosphoenolpyruvate carboxykinase (ATP): pckA (AltI4_42750).
* 3-(Methylthio)propanoyl-CoA <=> 3-(Methylthio)acryloyl-CoA. 3-(Methylthio)propanoyl-CoA + Acceptor <=> 3-(Methylthio)acryloyl-CoA + Reduced acceptor (R11130, EC 1.3.99.41). Catalysed by 3-(methylsulfanyl)propanoyl-CoA dehydrogenase: AltI4_35400.
* Nitrite <=> Ammonia. Ammonia + 3 NAD+ + 2 H2O <=> Nitrite + 3 NADH + 3 H+ (R00787, EC 1.7.1.15). Catalysed by nitrite reductase (NADH) large subunit: nasB (AltI4_26320); nitrite reductase (NADH) small subunit: nirD-2 (AltI4_26310).
* Acetaldehyde <=> Acetate. Acetaldehyde + NADP+ + H2O <=> Acetate + NADPH + H+ (R00711, EC 1.2.1.-). Catalysed by aldehyde dehydrogenase: exaC (AltI4_41100).
